Lysine biosynthesis - Alteromonas sp. OM2203
KEGG pathway altz00300
Organism: Alteromonas sp. OM2203 (Prokaryotes > Bacteria > other Gammaproteobacteria > Alteromonas)
The steps and any description are KEGG's general ones. This genome's genes are matched to them by orthology.
Only part of this genome's gene assignments is listed here.
Class: Metabolism > Amino acid metabolism

Lysine biosynthesis, succinyl-DAP pathway, aspartate => lysine (module M00016, complete in this genome)
1) L-Aspartate => 4-Phospho-L-aspartate. ATP + L-Aspartate <=> ADP + 4-Phospho-L-aspartate (R00480, EC 2.7.2.4). Catalysed by aspartate kinase: lysC (ACM0P2_03330); bifunctional aspartokinase / homoserine dehydrogenase 1: thrA (ACM0P2_15150).
2) 4-Phospho-L-aspartate => L-Aspartate 4-semialdehyde. Reaction R02291.
3) L-Aspartate 4-semialdehyde => (2S,4S)-4-Hydroxy-2,3,4,5-tetrahydrodipicolinate. L-Aspartate 4-semialdehyde + Pyruvate <=> (2S,4S)-4-Hydroxy-2,3,4,5-tetrahydrodipicolinate + H2O (R10147, EC 4.3.3.7). Catalysed by 4-hydroxy-tetrahydrodipicolinate synthase: dapA (ACM0P2_10990).
4) (2S,4S)-4-Hydroxy-2,3,4,5-tetrahydrodipicolinate => 2,3,4,5-Tetrahydrodipicolinate. 2,3,4,5-Tetrahydrodipicolinate + NAD+ + H2O <=> (2S,4S)-4-Hydroxy-2,3,4,5-tetrahydrodipicolinate + NADH + H+ (R04198, EC 1.17.1.8). Catalysed by 4-hydroxy-tetrahydrodipicolinate reductase: dapB (ACM0P2_07365). Alternatively: 2,3,4,5-Tetrahydrodipicolinate + NADP+ + H2O <=> (2S,4S)-4-Hydroxy-2,3,4,5-tetrahydrodipicolinate + NADPH + H+ (R04199, EC 1.17.1.8). Catalysed by 4-hydroxy-tetrahydrodipicolinate reductase: dapB.
5) 2,3,4,5-Tetrahydrodipicolinate => N-Succinyl-2-L-amino-6-oxoheptanedioate. Succinyl-CoA + 2,3,4,5-Tetrahydrodipicolinate + H2O <=> CoA + N-Succinyl-2-L-amino-6-oxoheptanedioate (R04365, EC 2.3.1.117). Catalysed by 2,3,4,5-tetrahydropyridine-2,6-dicarboxylate N-succinyltransferase: dapD (ACM0P2_04785).
6) N-Succinyl-2-L-amino-6-oxoheptanedioate <=> N-Succinyl-LL-2,6-diaminoheptanedioate. N-Succinyl-LL-2,6-diaminoheptanedioate + 2-Oxoglutarate <=> N-Succinyl-2-L-amino-6-oxoheptanedioate + L-Glutamate (R04475, EC 2.6.1.17). Catalysed by acetylornithine/N-succinyldiaminopimelate aminotransferase: ACM0P2_01870.
7) N-Succinyl-LL-2,6-diaminoheptanedioate => LL-2,6-Diaminoheptanedioate. N-Succinyl-LL-2,6-diaminoheptanedioate + H2O <=> Succinate + LL-2,6-Diaminoheptanedioate (R02734, EC 3.5.1.18). Catalysed by succinyl-diaminopimelate desuccinylase: dapE (ACM0P2_07780), dapE (ACM0P2_13455).
8) LL-2,6-Diaminoheptanedioate <=> meso-2,6-Diaminoheptanedioate (R02735, EC 5.1.1.7). Catalysed by diaminopimelate epimerase: dapF (ACM0P2_00990).
9) meso-2,6-Diaminoheptanedioate => L-Lysine. meso-2,6-Diaminoheptanedioate <=> L-Lysine + CO2 (R00451, EC 4.1.1.20). Catalysed by diaminopimelate decarboxylase: lysA (ACM0P2_00995).

Further reactions
* L-Homoserine <=> L-Aspartate 4-semialdehyde. L-Homoserine + NAD+ <=> L-Aspartate 4-semialdehyde + NADH + H+ (R01773, EC 1.1.1.3). Catalysed by bifunctional aspartokinase / homoserine dehydrogenase 1: thrA.
* L-Homoserine <=> L-Aspartate 4-semialdehyde. L-Homoserine + NADP+ <=> L-Aspartate 4-semialdehyde + NADPH + H+ (R01775, EC 1.1.1.3). Catalysed by bifunctional aspartokinase / homoserine dehydrogenase 1: thrA.

Modules complete in this genome
* Lysine biosynthesis, succinyl-DAP pathway, aspartate => lysine (M00016)
